Fatty acid biosynthesis in Lactobacillus jensenii SJ 7A US
Subsystem of AGORA2 Lactobacillus jensenii SJ 7A US, a genome-scale metabolic model of Lactobacillus jensenii SJ 7A US, version 2.01. It holds 3 reactions and 1 gene.
Reactions are grouped by the subsystem they have in other AGORA2 strains.

1. 3-Hydroxy-OPC4-CoA :NAD+ Oxidoreductase
   3-Hydroxy-OPC4-CoA + NAD+ <=> 3-Oxo-OPC4-CoA + H+ + NADH  (cytoplasm)
   Genes: HMPREF0527_RS06910

2. 3-Hydroxy-OPC6-CoA:NAD+ Oxidoreductase
   3-Hydroxy-OPC6-CoA + NAD+ <=> 3-Oxo-OPC6-CoA + H+ + NADH  (cytoplasm)
   Genes: HMPREF0527_RS06910

3. 3-Hydroxy-OPC8-CoA:NAD+ Oxidoreductase
   3-Hydroxy-OPC8-CoA + NAD+ <=> 3-Oxo-OPC8-CoA + H+ + NADH  (cytoplasm)
   Genes: HMPREF0527_RS06910